Inositol phosphate metabolism in Furfurilactobacillus rossiae DSM 15814
Subsystem of Lactobacillus rossiae DSM 15814 (Tjmoutinho/Lactobacillus), a genome-scale metabolic model of Furfurilactobacillus rossiae DSM 15814. It holds 4 reactions and 4 genes.
The model file names no subsystems; reactions are grouped by the subsystem or pathway that their identifiers have in BiGG, VMH, KEGG or MetaCyc, so a group may be only a fragment of its pathway.

reaction | equation | compartment | EC | gene rule | PMID
rxn00881_c: 1D-myo-Inositol 1-phosphate phosphohydrolase | H2O + Inositol 1-phosphate → Phosphate + L-Inositol | cytosol | 3.1.3.25 | 1114972_._6_._peg_._2208 or 1114972_._6_._peg_._66 | -
rxn00882_c: 1D-myo-Inositol 4-phosphate phosphohydrolase | H2O + Inositol 4-phosphate → Phosphate + L-Inositol | cytosol | 3.1.3.25 | 1114972_._6_._peg_._2208 or 1114972_._6_._peg_._66 | -
rxn02007_c: 2,4,6/3,5-Pentahydroxycyclohexanone hydro-lyase | 2-Inosose → H2O + DKDI | cytosol | 4.2.1.44 | 1114972_._6_._peg_._2659 | -
rxn12147_c: 3D-(3,5/4)-Trihydroxycyclohexane-1,2-dione acylhydrolase (decyclizing) | H2O + DKDI → H+ + 5-Deoxy glucuronic acid | cytosol | 3.7.1.-, 3.7.1.22 | 1114972_._6_._peg_._2256 | -

Genes: 1114972_._6_._peg_._2208, 1114972_._6_._peg_._66, 1114972_._6_._peg_._2659, 1114972_._6_._peg_._2256